Pathway: Glycine, serine and threonine metabolism - Corynebacterium diphtheriae NCTC11397
KEGG pathway cdip00260
Organism: Corynebacterium diphtheriae NCTC11397 (Prokaryotes > Bacteria > Actinomycetota > Corynebacterium)
Genes are placed on KEGG's reference pathway by orthology. The organism may not use every step.
Class: Metabolism > Amino acid metabolism

[Threonine biosynthesis, aspartate => homoserine => threonine (module M00018, complete in this genome)]
Step 1: L-Aspartate => 4-Phospho-L-aspartate. ATP + L-Aspartate <=> ADP + 4-Phospho-L-aspartate (R00480, EC 2.7.2.4). Catalysed by aspartate kinase: lysC (ERS451417_00199).
Step 2: 4-Phospho-L-aspartate => L-Aspartate 4-semialdehyde. L-Aspartate 4-semialdehyde + Orthophosphate + NADP+ <=> 4-Phospho-L-aspartate + NADPH + H+ (R02291, EC 1.2.1.11). Catalysed by aspartate-semialdehyde dehydrogenase: asd (ERS451417_00200).
Step 3: L-Aspartate 4-semialdehyde <=> L-Homoserine. L-Homoserine + NAD+ <=> L-Aspartate 4-semialdehyde + NADH + H+ (R01773, EC 1.1.1.3). Catalysed by homoserine dehydrogenase: hom (ERS451417_00946). Alternatively: L-Homoserine + NADP+ <=> L-Aspartate 4-semialdehyde + NADPH + H+ (R01775, EC 1.1.1.3). Catalysed by homoserine dehydrogenase: hom.
Step 4: L-Homoserine => O-Phospho-L-homoserine. ATP + L-Homoserine <=> ADP + O-Phospho-L-homoserine (R01771, EC 2.7.1.39). Catalysed by homoserine kinase: thrB (ERS451417_00947).
Step 5: O-Phospho-L-homoserine => L-Threonine. O-Phospho-L-homoserine + H2O <=> L-Threonine + Orthophosphate (R01466, EC 4.2.3.1). Catalysed by threonine synthase: thrC (ERS451417_01676).

[Serine biosynthesis, glycerate-3P => serine (module M00020, complete in this genome)]
Step 1: 3-Phospho-D-glycerate <=> 3-Phosphonooxypyruvate. 3-Phospho-D-glycerate + NAD+ <=> 3-Phosphonooxypyruvate + NADH + H+ (R01513, EC 1.1.1.95). Catalysed by D-3-phosphoglycerate dehydrogenase / 2-oxoglutarate reductase: serA (ERS451417_01014).
Step 2: 3-Phosphonooxypyruvate <=> O-Phospho-L-serine. O-Phospho-L-serine + 2-Oxoglutarate <=> 3-Phosphonooxypyruvate + L-Glutamate (R04173, EC 2.6.1.52). Catalysed by phosphoserine aminotransferase: serC (ERS451417_00712).
Step 3: O-Phospho-L-serine => L-Serine. O-Phospho-L-serine + H2O <=> L-Serine + Orthophosphate (R00582, EC 3.1.3.3). Catalysed by phosphoserine phosphatase: serB_3 (ERS451417_01863).

[Betaine biosynthesis, choline => betaine (module M00555, complete in this genome)]
Step 1: Choline => Betaine aldehyde. Choline + Acceptor <=> Betaine aldehyde + Reduced acceptor (R01025, EC 1.1.99.1). Catalysed by choline dehydrogenase: betA (ERS451417_02237).
Step 2: Betaine aldehyde => Betaine. Betaine aldehyde + NAD+ + H2O <=> Betaine + NADH + 2 H+ (R02565, EC 1.2.1.8). Catalysed by betaine-aldehyde dehydrogenase: gbsA (ERS451417_02235). Alternatively: Betaine aldehyde + NADP+ + H2O <=> Betaine + NADPH + 2 H+ (R02566, EC 1.2.1.8). Catalysed by betaine-aldehyde dehydrogenase: gbsA.

[Further reactions]
- Glycine <=> L-Serine. 5,10-Methylenetetrahydrofolate + Glycine + H2O <=> Tetrahydrofolate + L-Serine (R00945, EC 2.1.2.1). Catalysed by glycine hydroxymethyltransferase: glyA (ERS451417_00836).
- L-Serine => Pyruvate. L-Serine <=> Pyruvate + Ammonia (R00220, EC 4.3.1.17, 4.3.1.19). Catalysed by L-serine dehydratase: sdaA (ERS451417_00413), sdaB (ERS451417_01360); threonine dehydratase: ilvA (ERS451417_01601).
- Dihydrolipoylprotein => Lipoylprotein. Dihydrolipoylprotein + NAD+ <=> Lipoylprotein + NADH + H+ (R03815, EC 1.8.1.4). Catalysed by dihydrolipoyl dehydrogenase: lpd (ERS451417_00291).
- L-Threonine => 2-Oxobutanoate. L-Threonine <=> 2-Oxobutanoate + Ammonia (R00996, EC 4.3.1.19). Catalysed by threonine dehydratase: ilvA.
- L-Serine => L-Tryptophan. L-Serine + Indoleglycerol phosphate <=> L-Tryptophan + D-Glyceraldehyde 3-phosphate + H2O (R02722, EC 4.2.1.20). Catalysed by tryptophan synthase alpha chain: trpA (ERS451417_02385); tryptophan synthase beta chain: trpB1 (ERS451417_02375), trpB2 (ERS451417_02384).
- D-Glycerate => 2-Phospho-D-glycerate. D-Glycerate + ATP <=> 2-Phospho-D-glycerate + ADP (R08572, EC 2.7.1.165). Catalysed by glycerate 2-kinase: glxK (ERS451417_01570).
- 2-Phospho-D-glycerate <=> 3-Phospho-D-glycerate (R01518, EC 5.4.2.11). Catalysed by 2,3-bisphosphoglycerate-dependent phosphoglycerate mutase: gpmA (ERS451417_00311).

[Modules complete in this genome]
- Serine biosynthesis, glycerate-3P => serine (M00020)
- Threonine biosynthesis, aspartate => homoserine => threonine (M00018)
- Betaine biosynthesis, choline => betaine (M00555)
